One subsystem of RU47_model (JuanJ092/RU47-modelos), a genome-scale metabolic model of an organism or community that the file does not name: 11 reactions and 7 genes.
The model file names no subsystems; reactions are grouped by the subsystem or pathway that their identifiers have in BiGG, VMH, KEGG or MetaCyc, so a group may be only a fragment of its pathway.

1. TNT nitroreductase 4 Hydroxylamino 2 6 dinitrotoluene
   H+ + 2 Nicotinamide adenine dinucleotide phosphate - reduced + 2 4 6 Trinitrotoluene → 4 Hydroxylamino 2 6 dinitrotoluene + H2O + 2 Nicotinamide adenine dinucleotide phosphate  (cytosol)
   Genes: WP_057713424.1 or WP_057716078.1 or WP_090453105.1 or WP_159439184.1

2. 2 4 6 dinitrotoluene meisenheimer dihydrideTNT derived hydroxylamines condensation
   4 Hydroxylamino 2 6 dinitrotoluene + 2 4 6 trinitrotoluene Meisenheimer dihydride complex → N N bis 3 5 dinitrotolyl amine + H2O + Nitrite  (cytosol)
   Genes: none (spontaneous)

3. N N bis 3 5 dinitrotolyl  amine extrusion pump
   N N bis 3 5 dinitrotolyl amine [cytosol] + H+ [periplasm] → N N bis 3 5 dinitrotolyl amine [extracellular space] + H+ [cytosol]
   Genes: WP_057714780.1 and WP_057714781.1 and WP_090455289.1

4. TNT nitroreductase 4 Hydroxylamino 2 6 dinitrotoluene
   H+ + 2 Nicotinamide adenine dinucleotide - reduced + 2 4 6 Trinitrotoluene → 4 Hydroxylamino 2 6 dinitrotoluene + H2O + 2 Nicotinamide adenine dinucleotide  (cytosol)
   Genes: WP_090453105.1

5. TNT nitroreductase 2 Hydroxylamino 4 6 dinitrotoluene
   H+ + 2 Nicotinamide adenine dinucleotide phosphate - reduced + 2 4 6 Trinitrotoluene → 2 Hydroxylamino 4 6 dinitrotoluene + H2O + 2 Nicotinamide adenine dinucleotide phosphate  (cytosol)
   Genes: WP_057713424.1 or WP_057716078.1 or WP_090453105.1 or WP_159439184.1

6. 2 4 6 dinitrotoluene meisenheimer dihydrideTNT derived hydroxylamines condensation
   2 Hydroxylamino 4 6 dinitrotoluene + 2 4 6 trinitrotoluene Meisenheimer dihydride complex → N 2 methyl 3 5 dinitrophenyl 4 methyl 3 5 dinitroaniline + H2O + Nitrite  (cytosol)
   Genes: none (spontaneous)

7. N  2 methyl 3 5 dinitrophenyl  4 methyl 3 5 dinitroaniline extrusion pump
   N 2 methyl 3 5 dinitrophenyl 4 methyl 3 5 dinitroaniline [cytosol] + H+ [periplasm] → N 2 methyl 3 5 dinitrophenyl 4 methyl 3 5 dinitroaniline [extracellular space] + H+ [cytosol]
   Genes: WP_057714780.1 and WP_057714781.1 and WP_090455289.1

8. TNT nitroreductase 2 Hydroxylamino 4 6 dinitrotoluene
   H+ + 2 Nicotinamide adenine dinucleotide - reduced + 2 4 6 Trinitrotoluene → 2 Hydroxylamino 4 6 dinitrotoluene + H2O + 2 Nicotinamide adenine dinucleotide  (cytosol)
   Genes: WP_090453105.1

9. TNT nitroreductase Meisenheimer monohydride complex forming
   H+ + Nicotinamide adenine dinucleotide phosphate - reduced + 2 2 4 6 Trinitrotoluene → Nicotinamide adenine dinucleotide phosphate + 2 2 4 6 Trinitrotoluene Meisenheimer monohydride complex  (cytosol)
   Genes: WP_057716078.1

10. TNT nitroreductase Meisenheimer dihydride complex forming
   H+ + Nicotinamide adenine dinucleotide phosphate - reduced + 2 2 4 6 Trinitrotoluene Meisenheimer monohydride complex → Nicotinamide adenine dinucleotide phosphate + 2 2 4 6 trinitrotoluene Meisenheimer dihydride complex  (cytosol)
   Genes: WP_057716078.1

11. 2 4 6 trinitrotoluene extrusion pump
   H+ [periplasm] + 2 4 6 Trinitrotoluene [cytosol] → H+ [cytosol] + 2 4 6 Trinitrotoluene [extracellular space]
   Genes: WP_057714780.1 and WP_057714781.1 and WP_090455289.1

Genes: WP_057714780.1, WP_057714781.1, WP_090455289.1, WP_057713424.1, WP_057716078.1, WP_090453105.1, WP_159439184.1

Subsystem: Xenobiotic tolerance